JB_bin_12_pep (JianfengLiu1/Biohydrogen_GEMs_iMeta): Transport of unknown mechanism
Organism: an organism or community that the file does not name
5 reactions.
The model file names no subsystems; reactions are grouped by the subsystem or pathway that their identifiers have in BiGG, VMH, KEGG or MetaCyc, so a group may be only a fragment of its pathway.

Boundary reactions, cytosol, both ways: Biotin.

Boundary reactions, cytosol, leaves the system: Isovalerate.

Boundary reactions, extracellular space, both ways: Succinate; Thiamin; Trimethylamine.